A KEGG organism pathway
Organism: Staphylococcus cohnii (Prokaryotes > Bacteria > Bacilli > Staphylococcus)
Genes are placed on KEGG's reference pathway by orthology. The organism may not use every step.
Only part of this genome's gene assignments is listed here.

## Reaction sequence 1
1. D-Ribulose 5-phosphate + Formaldehyde <=> D-arabino-Hex-3-ulose 6-phosphate (R05338, EC 4.1.2.43). Catalysed by 3-hexulose-6-phosphate synthase: BZ166_02680.
2. D-arabino-Hex-3-ulose 6-phosphate <=> D-Fructose 6-phosphate (R05339, EC 5.3.1.27). Catalysed by 6-phospho-3-hexuloisomerase: BZ166_02675.
3. D-Fructose 6-phosphate <=> D-Fructose 1,6-bisphosphate. ATP + D-Fructose 6-phosphate <=> ADP + D-Fructose 1,6-bisphosphate (R00756, EC 2.7.1.11). Catalysed by 6-phosphofructokinase 1: BZ166_09915.
4. D-Fructose 1,6-bisphosphate <=> D-Glyceraldehyde 3-phosphate. D-Fructose 1,6-bisphosphate <=> Glycerone phosphate + D-Glyceraldehyde 3-phosphate (R01068, EC 4.1.2.13). Catalysed by fructose-bisphosphate aldolase, class I: BZ166_05625; fructose-bisphosphate aldolase, class II: BZ166_08280.

## Reaction sequence 2
1. Acetyl-CoA <=> Acetyl phosphate. Acetyl-CoA + Orthophosphate <=> CoA + Acetyl phosphate (R00230, EC 2.3.1.8). Catalysed by phosphate acetyltransferase: BZ166_02595.
2. Acetyl phosphate <=> Acetate. ATP + Acetate <=> ADP + Acetyl phosphate (R00315, EC 2.7.2.1). Catalysed by acetate kinase: BZ166_09845.

## Further reactions
- Acetyl-CoA <=> Malonyl-CoA. ATP + Acetyl-CoA + HCO3- <=> ADP + Orthophosphate + Malonyl-CoA (R00742, EC 6.4.1.2). Catalysed by acetyl-CoA carboxylase biotin carboxyl carrier protein: BZ166_10740.
- Succinate <=> Fumarate. Quinone + Succinate <=> Hydroquinone + Fumarate (R02164, EC 1.3.5.1). Catalysed by succinate dehydrogenase flavoprotein subunit: BZ166_00170.
- Acetoacetyl-CoA <=> Acetyl-CoA. 2 Acetyl-CoA <=> CoA + Acetoacetyl-CoA (R00238, EC 2.3.1.9). Catalysed by acetyl-CoA C-acetyltransferase: BZ166_02665, BZ166_06250.
- Acetyl-CoA <=> Pyruvate. 2 Reduced ferredoxin + Acetyl-CoA + CO2 + 2 H+ <=> 2 Oxidized ferredoxin + Pyruvate + CoA (R01196, EC 1.2.7.11). Catalysed by 2-oxoglutarate/2-oxoacid ferredoxin oxidoreductase subunit beta: BZ166_11860.
- Pyruvate <=> Oxaloacetate. ATP + Pyruvate + HCO3- <=> ADP + Orthophosphate + Oxaloacetate (R00344, EC 6.4.1.1). Catalysed by pyruvate carboxylase: BZ166_00310.
- Oxaloacetate <=> (S)-Malate. (S)-Malate + NAD+ <=> Oxaloacetate + NADH + H+ (R00342, EC 1.1.1.37). Catalysed by malate dehydrogenase: BZ166_02095.
- Succinyl-CoA <=> 2-Oxoglutarate. 2 Reduced ferredoxin + Succinyl-CoA + CO2 + 2 H+ <=> 2 Oxidized ferredoxin + 2-Oxoglutarate + CoA (R01197, EC 1.2.7.11, 1.2.7.3). Catalysed by 2-oxoglutarate/2-oxoacid ferredoxin oxidoreductase subunit beta: BZ166_11860.
- Isocitrate <=> cis-Aconitate. Isocitrate <=> cis-Aconitate + H2O (R01900, EC 4.2.1.3). Catalysed by aconitate hydratase: BZ166_11585.
- cis-Aconitate <=> Citrate. Citrate <=> cis-Aconitate + H2O (R01325, EC 4.2.1.3). Catalysed by aconitate hydratase: BZ166_11585.
- Oxaloacetate + Acetyl-CoA <=> Citrate. Citrate + CoA <=> Acetyl-CoA + H2O + Oxaloacetate (R00351, EC 2.3.3.1). Catalysed by citrate synthase: BZ166_09930.
- 2-Oxoglutarate <=> L-Glutamate. L-Glutamate + NADP+ + H2O <=> 2-Oxoglutarate + Ammonia + NADPH + H+ (R00248, EC 1.4.1.13). Catalysed by glutamate synthase (NADPH) large chain: BZ166_03460.
- 3-Phospho-D-glyceroyl phosphate <=> D-Glyceraldehyde 3-phosphate. D-Glyceraldehyde 3-phosphate + Orthophosphate + NAD+ <=> 3-Phospho-D-glyceroyl phosphate + NADH + H+ (R01061, EC 1.2.1.12). Catalysed by glyceraldehyde 3-phosphate dehydrogenase (phosphorylating): BZ166_01530.
- D-Glyceraldehyde 3-phosphate <=> Glycerone phosphate (R01015, EC 5.3.1.1). Catalysed by triosephosphate isomerase (TIM): BZ166_01520.
- D-Fructose 1,6-bisphosphate <=> D-Fructose 6-phosphate. D-Fructose 1,6-bisphosphate + H2O <=> D-Fructose 6-phosphate + Orthophosphate (R00762, EC 3.1.3.11). Catalysed by fructose-1,6-bisphosphatase III: BZ166_06520.
- D-Erythrose 4-phosphate + Glycerone phosphate <=> Sedoheptulose 1,7-bisphosphate. Sedoheptulose 1,7-bisphosphate <=> Glycerone phosphate + D-Erythrose 4-phosphate (R01829, EC 4.1.2.13). Catalysed by fructose-bisphosphate aldolase, class I: BZ166_05625; fructose-bisphosphate aldolase, class II: BZ166_08280.
- D-Ribose 5-phosphate <=> D-Ribulose 5-phosphate (R01056, EC 5.3.1.6). Catalysed by ribose 5-phosphate isomerase B: BZ166_07070.
- Glutaryl-CoA <=> Crotonoyl-CoA. Glutaryl-CoA + Electron-transferring flavoprotein <=> Crotonoyl-CoA + Reduced electron-transferring flavoprotein + CO2 (R02488, EC 1.3.8.6). Catalysed by glutaryl-CoA dehydrogenase: BZ166_04295.
- Glycine <=> L-Serine. 5,10-Methylenetetrahydrofolate + Glycine + H2O <=> Tetrahydrofolate + L-Serine (R00945, EC 2.1.2.1). Catalysed by glycine hydroxymethyltransferase: BZ166_08340.
- Hydroxypyruvate <=> D-Glycerate. D-Glycerate + NAD+ <=> Hydroxypyruvate + NADH + H+ (R01388, EC 1.1.1.26). Catalysed by glyoxylate reductase: BZ166_01165.
- D-Glycerate <=> 2-Phospho-D-glycerate. D-Glycerate + ATP <=> 2-Phospho-D-glycerate + ADP (R08572, EC 2.7.1.165). Catalysed by glycerate 2-kinase: BZ166_01830, BZ166_05545.
- 2-Phospho-D-glycerate <=> Phosphoenolpyruvate. 2-Phospho-D-glycerate <=> Phosphoenolpyruvate + H2O (R00658, EC 4.2.1.11). Catalysed by enolase 1/2/3: BZ166_01510.
- D-Fructose 6-phosphate <=> alpha-D-Glucose 6-phosphate. alpha-D-Glucose 6-phosphate <=> D-Fructose 6-phosphate (R13199, EC 5.3.1.9). Catalysed by glucose-6-phosphate isomerase: BZ166_00985.
- alpha-D-Glucose 6-phosphate <=> beta-D-Glucose 6-phosphate (R02739, EC 5.3.1.9). Catalysed by glucose-6-phosphate isomerase: BZ166_00985.
- Acetate <=> Acetyl-CoA. ATP + Acetate + CoA <=> AMP + Diphosphate + Acetyl-CoA (R00235, EC 6.2.1.1). Catalysed by acetyl-CoA synthetase: BZ166_04075, BZ166_09730.
- (2R)-3-Sulfolactate <=> 3-Sulfopyruvate. (2R)-3-Sulfolactate + NAD+ <=> 3-Sulfopyruvate + NADH + H+ (R07136, EC 1.1.1.37). Catalysed by malate dehydrogenase: BZ166_02095.
- Ascorbate <=> L-Ascorbate 6-phosphate. Protein N(pi)-phospho-L-histidine + Ascorbate <=> Protein histidine + L-Ascorbate 6-phosphate (R07671, EC 2.7.1.194). Catalysed by ascorbate PTS system EIIC component: BZ166_05840.
- L-Ribulose 5-phosphate <=> D-Xylulose 5-phosphate (R05850, EC 5.1.3.4). Catalysed by L-ribulose-5-phosphate 4-epimerase: araD (BZ166_04805).
- 2-Dehydro-3-deoxy-6-phospho-D-gluconate <=> Pyruvate + D-Glyceraldehyde 3-phosphate. 2-Dehydro-3-deoxy-6-phospho-D-gluconate <=> D-Glyceraldehyde 3-phosphate + Pyruvate (R05605, EC 4.1.2.14). Catalysed by 2-dehydro-3-deoxyphosphogluconate aldolase / (4S)-4-hydroxy-2-oxoglutarate aldolase: BZ166_06625.
- Oxaloacetate <=> Phosphoenolpyruvate. ATP + Oxaloacetate <=> ADP + Phosphoenolpyruvate + CO2 (R00341, EC 4.1.1.49). Catalysed by phosphoenolpyruvate carboxykinase (ATP): BZ166_09480.
- Acetaldehyde <=> Acetate. Acetaldehyde + NAD+ + H2O <=> Acetate + NADH + H+ (R00710, EC 1.2.1.3). Catalysed by aldehyde dehydrogenase (NAD+): BZ166_02825, BZ166_05475.
- Glycolaldehyde <=> Glycolate. Glycolaldehyde + NAD+ + H2O <=> Glycolate + NADH + H+ (R01333, EC 1.2.1.21). Catalysed by lactaldehyde dehydrogenase / glycolaldehyde dehydrogenase: BZ166_06490.
- Glycolate <=> Glyoxylate. Glycolate + NAD+ <=> Glyoxylate + NADH + H+ (R00717, EC 1.1.1.26). Catalysed by glyoxylate reductase: BZ166_01165.
- Pyruvate <=> Acetyl-CoA. Pyruvate + CoA + NAD+ <=> Acetyl-CoA + CO2 + NADH + H+ (R00209, EC 1.2.1.104). Catalysed by pyruvate dehydrogenase E1 component subunit alpha: BZ166_00415; dihydrolipoyl dehydrogenase: BZ166_00400.
- Pyruvate <=> Acetyl-CoA. Acetyl-CoA + Formate <=> CoA + Pyruvate (R00212, EC 2.3.1.54). Catalysed by formate C-acetyltransferase: BZ166_09320.
- L-Glutamate <=> L-Glutamine. 2 L-Glutamate + NADP+ <=> L-Glutamine + 2-Oxoglutarate + NADPH + H+ (R00114, EC 1.4.1.13). Catalysed by glutamate synthase (NADPH) large chain: BZ166_03460.
- L-Glutamate <=> 2-Oxoglutarate. L-Glutamate + NAD+ + H2O <=> 2-Oxoglutarate + Ammonia + NADH + H+ (R00243, EC 1.4.1.2). Catalysed by glutamate dehydrogenase: BZ166_02790.
- 2-Oxoglutarate <=> Succinyl-CoA. 2-Oxoglutarate + CoA + NAD+ <=> Succinyl-CoA + CO2 + NADH + H+ (R08549, EC 1.2.1.105). Catalysed by dihydrolipoyl dehydrogenase: BZ166_00400.
- L-Serine <=> 5,10-Methylenetetrahydromethanopterin. L-Serine + 5,6,7,8-Tetrahydromethanopterin <=> 5,10-Methylenetetrahydromethanopterin + Glycine + H2O (R09099, EC 2.1.2.1). Catalysed by glycine hydroxymethyltransferase: BZ166_08340.
- 2-Phospho-D-glycerate <=> 3-Phospho-D-glycerate (R01518, EC 5.4.2.11). Catalysed by 2,3-bisphosphoglycerate-dependent phosphoglycerate mutase: BZ166_03805, BZ166_06925.
- alpha-D-Glucose 6-phosphate <=> beta-D-Fructose 6-phosphate (R02740, EC 5.3.1.9). Catalysed by glucose-6-phosphate isomerase: BZ166_00985.
- D-Gluconic acid <=> 6-Phospho-D-gluconate. ATP + D-Gluconic acid <=> ADP + 6-Phospho-D-gluconate (R01737, EC 2.7.1.12). Catalysed by gluconokinase: BZ166_06585.
- L-Aspartate 4-semialdehyde <=> (2S,4S)-4-Hydroxy-2,3,4,5-tetrahydrodipicolinate. L-Aspartate 4-semialdehyde + Pyruvate <=> (2S,4S)-4-Hydroxy-2,3,4,5-tetrahydrodipicolinate + H2O (R10147, EC 4.3.3.7). Catalysed by 4-hydroxy-tetrahydrodipicolinate synthase: BZ166_02820.
- Urea <=> HCO3- + Ammonia. Urea + 2 H2O <=> HCO3- + 2 Ammonia (R13420, EC 3.5.1.5). Catalysed by urease subunit beta: BZ166_05975.
- Ammonia <=> L-Glutamine. ATP + L-Glutamate + Ammonia <=> ADP + Orthophosphate + L-Glutamine (R00253, EC 6.3.1.2). Catalysed by glutamine synthetase: BZ166_11745.
- (S)-Ureidoglycine <=> (S)-Ureidoglycolate. (S)-Ureidoglycine + H2O <=> (S)-Ureidoglycolate + Ammonia (R05554, EC 3.5.3.26). Catalysed by (S)-ureidoglycine aminohydrolase: BZ166_03590.
- 3'-Phosphoadenylyl sulfate <=> Adenylyl sulfate. 3'-Phosphoadenylyl sulfate + H2O <=> Adenylyl sulfate + Orthophosphate (R00508, EC 3.1.3.7). Catalysed by bifunctional oligoribonuclease and PAP phosphatase NrnA: BZ166_09890.
- D-Fructose 1-phosphate <=> Glycerone phosphate. D-Fructose 1-phosphate <=> Glycerone phosphate + D-Glyceraldehyde (R02568, EC 4.1.2.13). Catalysed by fructose-bisphosphate aldolase, class I: BZ166_05625; fructose-bisphosphate aldolase, class II: BZ166_08280.
- alpha-D-Glucose <=> beta-D-Glucose (R01602, EC 5.1.3.3). Catalysed by aldose 1-epimerase: BZ166_07270.
- Benzoyl phosphate <=> Benzoate. Benzoyl phosphate + H2O <=> Benzoate + Orthophosphate (R01421, EC 3.6.1.7). Catalysed by acylphosphatase: BZ166_11310.
- L-Homoserine <=> O-Succinyl-L-homoserine. Succinyl-CoA + L-Homoserine <=> CoA + O-Succinyl-L-homoserine (R01777, EC 2.3.1.46). Catalysed by homoserine O-acetyltransferase/O-succinyltransferase: BZ166_04510.
- (S)-Lactaldehyde <=> (S)-Lactate. (S)-Lactaldehyde + NAD+ + H2O <=> (S)-Lactate + NADH + H+ (R01446, EC 1.2.1.22). Catalysed by lactaldehyde dehydrogenase / glycolaldehyde dehydrogenase: BZ166_06490.
- (S)-Lactate <=> Pyruvate. (S)-Lactate + NAD+ <=> Pyruvate + NADH + H+ (R00703, EC 1.1.1.27). Catalysed by L-lactate dehydrogenase: BZ166_05870.
- N-Succinyl-LL-2,6-diaminoheptanedioate <=> LL-2,6-Diaminoheptanedioate. N-Succinyl-LL-2,6-diaminoheptanedioate + H2O <=> Succinate + LL-2,6-Diaminoheptanedioate (R02734, EC 3.5.1.18). Catalysed by succinyl-diaminopimelate desuccinylase: BZ166_04140, BZ166_05730.
- meso-2,6-Diaminoheptanedioate <=> L-Lysine. meso-2,6-Diaminoheptanedioate <=> L-Lysine + CO2 (R00451, EC 4.1.1.20). Catalysed by diaminopimelate decarboxylase: BZ166_11325.
- D-Allose 6-phosphate <=> D-Allulose 6-phosphate (R09030, EC 5.3.1.6). Catalysed by ribose 5-phosphate isomerase B: BZ166_07070.
- 2,3,4,5-Tetrahydrodipicolinate <=> (2S,4S)-4-Hydroxy-2,3,4,5-tetrahydrodipicolinate. 2,3,4,5-Tetrahydrodipicolinate + NAD+ + H2O <=> (2S,4S)-4-Hydroxy-2,3,4,5-tetrahydrodipicolinate + NADH + H+ (R04198, EC 1.17.1.8). Catalysed by 4-hydroxy-tetrahydrodipicolinate reductase: BZ166_11345.
- 2,3,4,5-Tetrahydrodipicolinate <=> (2S,4S)-4-Hydroxy-2,3,4,5-tetrahydrodipicolinate. 2,3,4,5-Tetrahydrodipicolinate + NADP+ + H2O <=> (2S,4S)-4-Hydroxy-2,3,4,5-tetrahydrodipicolinate + NADPH + H+ (R04199, EC 1.17.1.8). Catalysed by 4-hydroxy-tetrahydrodipicolinate reductase: BZ166_11345.
- Chloroacetaldehyde <=> Chloroacetic acid. Chloroacetaldehyde + NAD+ + H2O <=> Chloroacetic acid + NADH + H+ (R05286, EC 1.2.1.3). Catalysed by aldehyde dehydrogenase (NAD+): BZ166_02825, BZ166_05475.
- Chloroacetic acid <=> Glycolate. Chloroacetic acid + H2O <=> Glycolate + Hydrochloric acid (R05287, EC 3.8.1.2). Catalysed by 2-haloacid dehalogenase: BZ166_06410.
- trans-3-Chloroallyl aldehyde <=> trans-3-Chloroacrylic acid. trans-3-Chloroallyl aldehyde + H2O <=> trans-3-Chloroacrylic acid + 2 H+ (R05237, EC 1.2.1.3). Catalysed by aldehyde dehydrogenase (NAD+): BZ166_02825, BZ166_05475.
- cis-3-Chloroallyl aldehyde <=> cis-3-Chloroacrylic acid. cis-3-Chloroallyl aldehyde + H2O <=> cis-3-Chloroacrylic acid + 2 H+ (R05238, EC 1.2.1.3). Catalysed by aldehyde dehydrogenase (NAD+): BZ166_02825, BZ166_05475.

The pathway described above: Microbial metabolism in diverse environments - Staphylococcus cohnii
KEGG pathway scoh01120
Class: Pathway map

## Modules complete in this genome
- Formaldehyde assimilation, ribulose monophosphate pathway (M00345)
- Phosphate acetyltransferase-acetate kinase pathway, acetyl-CoA => acetate (M00579)
- Pentose phosphate pathway, archaea, fructose-6P => ribose-5P (M00580)
